One subsystem of Path2Models BMID000000141301, a genome-scale metabolic model of Deinococcus proteolyticus (strain ATCC 35074 / DSM 20540 / JCM 6276 / NBRC 101906 / NCIMB 13154 / VKM Ac-1939 / CCM 2703): 1 reaction and 2 genes.
The model assigns no subsystems; reactions are grouped by the KEGG pathway of their KEGG reaction, so a group may be only a fragment of its pathway. Arrows are two-way because the pipeline did not curate directions.

reaction | equation | compartment | EC | gene rule | PMID
D-Ribulose-5-phosphate 3-epimerase | D-xylulose 5-phosphate(2-) <-> D-ribulose 5-phosphate(2-) | intracellular | 5.1.3.1 | Deipr_2015 or MetaCyc_GCFA_2072_MONOMER | -

Subsystem: Pentose and glucuronate interconversions